Model Exported from COBRA Toolbox (emilpaulitz/PCM): MetaCyc:thiamine diphosphate biosynthesis IV (eukaryotes)
Organism: an organism or community that the file does not name
5 reactions and 1 gene.

reaction | equation | compartment | EC | gene rule | PMID
ATP:thiamine diphosphotransferase | Adenosine 5-triphosphate + Thiamine + 0.447846 prot_standard -> Adenosine 5-monophosphate + ThPP, Thiamine pyrophosphate + H+, proton | chloroplast | 2.7.6.2 | - | -
2-methyl-4-amino-5-hydroxymethylpyrimidine-diphosphate:4-methyl-5-(2-phosphoethyl)-thiazole 2-methyl-4-aminopyridine-5-methenyltransferase | H+, proton + 4-Methyl-5-(2-phosphooxyethyl)thiazole + 4-Amino-5-hydroxymethyl-2-methylpyrimidine diphosphate + 3.98039 prot_Q5M731 -> Diphosphate, Pyrophosphate + Thiamin monophosphate | chloroplast | 2.5.1.3 | At1g22940 | -
2-methyl-4-amino-5-hydroxymethylpyrimidine-diphosphate:2-(2-carboxy-4-methylthiazol-5-yl)ethyl phosphate 2-methyl-4-aminopyrimidine-5-methenyltransferase (reversible) | Diphosphate, Pyrophosphate + H+, proton + Thiamin monophosphate + CO2, carbon dioxide + 3.98039 prot_Q5M731 -> 4-Amino-5-hydroxymethyl-2-methylpyrimidine diphosphate + 2-(2-Carboxy-4-methylthiazol-5-yl)ethyl phosphate | chloroplast | 2.5.1.3 | At1g22940 | -
2-methyl-4-amino-5-hydroxymethylpyrimidine-diphosphate:2-(2-carboxy-4-methylthiazol-5-yl)ethyl phosphate 2-methyl-4-aminopyrimidine-5-methenyltransferase | 4-Amino-5-hydroxymethyl-2-methylpyrimidine diphosphate + 2-(2-Carboxy-4-methylthiazol-5-yl)ethyl phosphate + 3.98039 prot_Q5M731 -> Diphosphate, Pyrophosphate + H+, proton + Thiamin monophosphate + CO2, carbon dioxide | chloroplast | 2.5.1.3 | At1g22940 | -
thiamin monophosphate phosphohydrolase | H2O, water + Thiamin monophosphate + 0.447846 prot_standard -> Orthophosphate + Thiamine | chloroplast | 3.1.3.1, 3.1.3.100, 3.1.3.2 | - | -